Exchange/demand reaction in Staphylococcus aureus subsp aureus VRS1
Subsystem of AGORA2 Staphylococcus aureus subsp aureus VRS1, a genome-scale metabolic model of Staphylococcus aureus subsp aureus VRS1, version 2.01. It holds 174 reactions and 113 genes.

1. Demand for ATP, Cytosolic (DM_atp_c_)
   ATP + H2O → ADP + H+ + phosphate  (cytosol)

2. DNA replication (dreplication)
   → DNA replication  (cytosol)
   Genes: MQA_RS10975 and MQA_RS12255 and unknown gene and MQA_RS12810 and MQA_RS12360 and MQA_RS18520 and MQA_RS11695 and MQA_RS11690 and MQA_RS18515 and MQA_RS12365 and MQA_RS13515 and MQA_RS18535 and MQA_RS07620 and MQA_RS18540 and MQA_RS12690 and unknown gene and (MQA_RS09245 or MQA_RS18830 or MQA_RS15480 or MQA_RS07180) and MQA_RS11170 and MQA_RS11085 and MQA_RS13425 and MQA_RS07590 and MQA_RS14670 and MQA_RS14665

3. Protein biosynthesis (pbiosynthesis)
   → Protein biosynthesis  (cytosol)
   Genes: (MQA_RS12635 or MQA_RS19815 or MQA_RS11600) and MQA_RS12755 and MQA_RS13330 and MQA_RS13400 and MQA_RS13645 and MQA_RS07870 and (MQA_RS07785 or MQA_RS0104315) and MQA_RS13405 and MQA_RS10610 and MQA_RS16120 and MQA_RS11200 and MQA_RS13595 and MQA_RS08090 and MQA_RS07650 and MQA_RS13795 and MQA_RS13145 and MQA_RS16130 and MQA_RS09910 and MQA_RS12805 and MQA_RS11105 and MQA_RS16170 and MQA_RS07930 and MQA_RS10615 and MQA_RS13200 and MQA_RS14645 and MQA_RS10995 and MQA_RS07955 and MQA_RS07175 and MQA_RS16145 and MQA_RS14650 and MQA_RS16095 and MQA_RS07960 and MQA_RS16220 and MQA_RS16210 and MQA_RS16100 and MQA_RS16185 and MQA_RS07920 and unknown gene and MQA_RS07880 and MQA_RS16155 and MQA_RS12165 and MQA_RS14640 and MQA_RS18510 and MQA_RS11035 and MQA_RS16160 and MQA_RS16090 and MQA_RS07925 and MQA_RS16055 and MQA_RS13285 and MQA_RS16175 and MQA_RS18585 and MQA_RS13205 and unknown genes and MQA_RS16125 and MQA_RS16215 and MQA_RS16080 and MQA_RS16190 and MQA_RS11120 and MQA_RS15595 and MQA_RS16195 and MQA_RS10550 and MQA_RS16200 and MQA_RS16050 and MQA_RS11285 and MQA_RS10875 and MQA_RS18555 and MQA_RS16140 and MQA_RS13275 and MQA_RS16135 and MQA_RS16180 and MQA_RS13420 and MQA_RS07185 and MQA_RS07745 and MQA_RS16205 and MQA_RS16165 and (MQA_RS16150 or MQA_RS11605)

4. RNA transcription (rtranscription)
   → RNA transcription  (cytosol)
   Genes: MQA_RS12685 and MQA_RS16085 and unknown gene and MQA_RS11250 and MQA_RS07945 and MQA_RS18615 and MQA_RS07940 and MQA_RS18505 and MQA_RS12180 and MQA_RS11115 and unknown gene and MQA_RS11080 and MQA_RS18610

Boundary reactions, cytosol, leaves the system: 4-Hydroxy-benzyl alcohol; 5-deoxyribose; 5-Methylthio-D-ribose; S-Adenosyl-4-methylthio-2-oxobutanoate; Hydroquinone; Sodium; Biotin; 5-Deoxyadenosine; teichuronic acid (GlcA + GalNac, 45 repeating unit).

Boundary reactions, cytosol, both ways: 4,5-dihydroxy-2,3-pentanedione; Produced biomass; Peptidoglycan polymer (n-1 subunits); Sulfur.

Boundary reactions, extracellular space, both ways: 2-Oxobutanoate; 5-Aminosalicylic Acid (Mesalamine); Acetate; N-Acetyl-5-Aminosalicylic Acid; Acetaldehyde; N-acetyl-D-glucosamine; N-Acetylisoniazid; N-acetylneuraminate; (R)-Acetoin; Adenine; Adenosine; Adenosylcobalamin; 2-Oxoglutarate; D-alanine; L-alanine; L-alanyl-L-aspartate; L-alanyl-L-glutamine; L-alanyl-L-glutamate; L-alanylglycine; L-alanyl-L-histidine; L-alanyl-L-leucine; L-alanyl-L-threonine; L-arabinose; Arbutin; L-arginine; Arsenobetaine; arsenite; arsenate; L-aspartate; Biotin; calcium(2+); Cob(I)alamin; Cadmium; L-cysteinylglycine; Choline; Choline sulfate; Citrate; Chloride; Carbon dioxide; Co2+; L-Carnitine; crotonobetaine; Cu2+; L-cysteine; Cytidine; 2-deoxyadenosine; Deoxycytidine; Gemcitabine; 2,2-Difluorodeoxyuridine; Deoxyguanosine; Diacetyl; Deoxyinosine; 2-deoxy-D-ribose; Deoxyuridine; Ethanol; formaldehyde; Fe2+; Fe3+; Ferrichrome; Formate; D-Fructose; L-Fucose 1-phosphate; D-Glucose 6-phosphate; D-Galactose; galactitol; D-Glucosamine; gamma-butyrobetaine; D-glucose; D-gluconate; L-glutamine; L-glutamate; Glycine; Glycyl-L-asparagine; Glycyl-L-aspartate; glycine betaine; Glycerol; Glycerol 3-phosphate; Gly-Cys; Glycyl-L-glutamine; Glycyl-L-glutamate; Glycylleucine; Glycyl-L-methionine; Glycylphenylalanine; Glycylproline; Glycyl-L-tyrosine; proton; Water; Hydrogen sulfide; Hg2+; L-histidine; L-isoleucine; Inosine; Isoniazid; potassium; D-lactate; L-lactate; Lactose; L-leucine; L-lysine; L-malate; Maltose; Maltohexaose; maltotriose; D-Mannose; D-Mannose 6-phosphate; methanol; D-Methionine; L-methionine; L-methionyl-L-alanine; L-methionine-R-sulfoxide; L-Methionine Sulfoxide; magnesium; Mn2+; D-Mannitol; Menaquinone 7; Menaquinone 8; Sodium; Nicotinate; Nicotinamide; Ammonium; nickel; Nitrite; Nitrate; O2; Ornithine; Lead; Protoheme; hydrogenphosphate; Pimelate; (R)-Pantothenate; Diphosphate; L-proline; Putrescine; R406; R788 (Fostamatinib); D-ribose; Riboflavin; Salicin; D-glucitol; D-serine; L-serine; Siroheme; sulfate; Spermidine; Succinate; Sucrose; Thiamin; Thymidine; trimethylamine; Trimethylamine N-oxide.

Boundary reactions, extracellular space, both ways: Trehalose; uracil; Urea; Uridine; L-valine; Xanthine; Zinc.

Genes: MQA_RS10975, MQA_RS12255, MQA_RS12810, MQA_RS12360, MQA_RS18520, MQA_RS11695, MQA_RS11690, MQA_RS18515, MQA_RS12365, MQA_RS13515, MQA_RS18535, MQA_RS07620, MQA_RS18540, MQA_RS12690, MQA_RS09245, MQA_RS18830, MQA_RS15480, MQA_RS07180, MQA_RS11170, MQA_RS11085, MQA_RS13425, MQA_RS07590, MQA_RS14670, MQA_RS14665, MQA_RS12635, MQA_RS19815, MQA_RS11600, MQA_RS12755, MQA_RS13330, MQA_RS13400, MQA_RS13645, MQA_RS07870, MQA_RS07785, MQA_RS0104315, MQA_RS13405, MQA_RS10610, MQA_RS16120, MQA_RS11200, MQA_RS13595, MQA_RS08090, MQA_RS07650, MQA_RS13795, MQA_RS13145, MQA_RS16130, MQA_RS09910, MQA_RS12805, MQA_RS11105, MQA_RS16170, MQA_RS07930, MQA_RS10615, MQA_RS13200, MQA_RS14645, MQA_RS10995, MQA_RS07955, MQA_RS07175, MQA_RS16145, MQA_RS14650, MQA_RS16095, MQA_RS07960, MQA_RS16220, MQA_RS16210, MQA_RS16100, MQA_RS16185, MQA_RS07920, MQA_RS07880, MQA_RS16155, MQA_RS12165, MQA_RS14640, MQA_RS18510, MQA_RS11035, MQA_RS16160, MQA_RS16090, MQA_RS07925, MQA_RS16055, MQA_RS13285, MQA_RS16175, MQA_RS18585, MQA_RS13205, MQA_RS16125, MQA_RS16215, MQA_RS16080, MQA_RS16190, MQA_RS11120, MQA_RS15595, MQA_RS16195, MQA_RS10550, MQA_RS16200, MQA_RS16050, MQA_RS11285, MQA_RS10875, MQA_RS18555, MQA_RS16140, MQA_RS13275, MQA_RS16135, MQA_RS16180, MQA_RS13420, MQA_RS07185, MQA_RS07745, MQA_RS16205, MQA_RS16165, MQA_RS16150, MQA_RS11605, MQA_RS12685, MQA_RS16085, MQA_RS11250, MQA_RS07945, MQA_RS18615, MQA_RS07940, MQA_RS18505, MQA_RS12180, MQA_RS11115, MQA_RS11080, MQA_RS18610